Path2Models BMID000000141671: Sphingolipid metabolism
Organism: Streptococcus dysgalactiae subsp. equisimilis (strain GGS_124)
2 reactions and 1 gene.
The model assigns no subsystems; reactions are grouped by the KEGG pathway of their KEGG reaction, so a group may be only a fragment of its pathway. Arrows are two-way because the pipeline did not curate directions.

1. UDP-galactose:beta-D-glucosyl-(1<->1)-ceramide beta-1,4-galactosyltransferase (MNXR57570_i), EC 2.4.1.274, 2.4.1.275
   H(+) + UDP + lactosyl-N-acylsphingosine <=> beta-D-glucosyl-(1<->1)-ceramide + UDP-alpha-D-galactose  (intracellular)
   Genes: SDEG_1577

2. R06099 (MNXR59478_i), EC 3.2.1.23
   H2O + lactosyl-N-acylsphingosine <=> beta-D-glucosyl-(1<->1)-ceramide + D-galactopyranose  (intracellular)
   Genes: SDEG_1577